Methane metabolism in Synechocystis sp. PCC 6803
Subsystem of Synechocystis sp. PCC 6803_GCF_000009725.1.seed (wupeng1998/PEAR), a genome-scale metabolic model of Synechocystis sp. PCC 6803. It holds 8 reactions and 9 genes.
The model file names no subsystems; reactions are grouped by the subsystem or pathway that their identifiers have in BiGG, VMH, KEGG or MetaCyc, so a group may be only a fragment of its pathway.

reaction | equation | compartment | EC | gene rule | PMID
rxn06299_c0: Hydrogen:Coenzyme F420 oxidoreductase | Coenzyme F420 + H2 => Reduced coenzyme F420 | cytosol | 1.12.98.1 | WP_010873198.1 | -
rxn00430_c0: methanol:NAD+ oxidoreductase | NAD + Methanol => NADH + Formaldehyde + H+ | cytosol | 1.1.1.244 | - | -
rxn04791_c0: S-(hydroxymethyl)glutathione synthase | GSH + Formaldehyde <=> S-(Hydroxymethyl)glutathione | cytosol | 4.4.1.22 | - | -
rxn04792_c0: S-(hydroxymethyl)glutathione dehydrogenase | NAD + S-(Hydroxymethyl)glutathione <=> NADH + H+ + S-Formylglutathione | cytosol | 1.-.-.-, 1.1.1.284 | WP_010871793.1 | -
rxn00377_c0: S-Formylglutathione hydrolase | H2O + S-Formylglutathione <=> GSH + Formate + H+ | cytosol | 3.1.2.12 | WP_010871792.1 | -
rxn00545_c0: ATP:D-fructose-6-phosphate 1-phosphotransferase | ATP + D-fructose-6-phosphate => ADP + H+ + D-fructose-1,6-bisphosphate | cytosol | 2.7.1.11 | WP_010871475.1 or WP_010873994.1 | -
rxn00549_c0: D-Fructose-1,6-bisphosphate 1-phosphohydrolase | H2O + D-fructose-1,6-bisphosphate => Phosphate + D-fructose-6-phosphate | cytosol | 3.1.3.11 | WP_010872613.1 or WP_010873039.1 | -
rxn00786_c0: D-fructose-1,6-bisphosphate D-glyceraldehyde-3-phosphate-lyase (glycerone-phosphate-forming) | D-fructose-1,6-bisphosphate <=> Glycerone-phosphate + Glyceraldehyde3-phosphate | cytosol | 4.1.2.13 | WP_010873024.1 or WP_010873412.1 | -